Glycolysis / Gluconeogenesis in Pseudoxanthomonas suwonensis 11-1
Subsystem of KBase model GCF_000185965.1, a genome-scale metabolic model of Pseudoxanthomonas suwonensis 11-1. It holds 19 reactions and 22 genes.
The model file names no subsystems; reactions are grouped by the subsystem or pathway that their identifiers have in BiGG, VMH, KEGG or MetaCyc, so a group may be only a fragment of its pathway.

1. ATP:pyruvate 2-O-phosphotransferase, EC 2.7.1.40
   ATP + Pyruvate <-> ADP + Phosphoenolpyruvate + H+  (cytosol)
   Genes: PSESU_RS12065
   KEGG R00200

2. 2-phospho-D-glycerate hydro-lyase (phosphoenolpyruvate-forming), EC 4.2.1.11
   2-Phospho-D-glycerate <-> H2O + Phosphoenolpyruvate  (cytosol)
   Genes: PSESU_RS04450
   KEGG R00658

3. D-Glyceraldehyde-3-phosphate:NAD+ oxidoreductase(phosphorylating), EC 1.2.1.12, 1.2.1.59
   NAD + Phosphate + Glyceraldehyde3-phosphate <-> NADH + H+ + 1,3-Bisphospho-D-glycerate  (cytosol)
   Genes: PSESU_RS03595
   KEGG R01061

4. ATP:3-phospho-D-glycerate 1-phosphotransferase, EC 2.7.2.3
   ATP + 3-Phosphoglycerate <-> ADP + 1,3-Bisphospho-D-glycerate  (cytosol)
   Genes: PSESU_RS03610
   KEGG R01512

5. 3-Phospho-D-glyceroyl phosphate phosphohydrolase, EC 3.6.1.7
   H2O + 1,3-Bisphospho-D-glycerate -> Phosphate + H+ + 3-Phosphoglycerate  (cytosol)
   Genes: PSESU_RS11850
   KEGG R01515

6. 2-Phospho-D-glycerate 2,3-phosphomutase, EC 5.4.2.1, 5.4.2.11, 5.4.2.12
   2-Phospho-D-glycerate <-> 3-Phosphoglycerate  (cytosol)
   Genes: PSESU_RS09500 and PSESU_RS11345
   KEGG R01518

7. D-glyceraldehyde-3-phosphate aldose-ketose-isomerase, EC 5.3.1.1
   Glyceraldehyde3-phosphate <-> Glycerone-phosphate  (cytosol)
   Genes: PSESU_RS09285
   KEGG R01015

8. glycogen synthase (ADPGlc), EC 2.4.1.21
   ADPglucose + glycogen(n-1) <-> ADP + Glycogen  (cytosol)
   Genes: PSESU_RS01885

9. Ethanol:NAD+ oxidoreductase, EC 1.1.1.1, 1.1.1.71
   NAD + Ethanol <-> NADH + H+ + Acetaldehyde  (cytosol)
   Genes: PSESU_RS08985
   KEGG R00754

10. Acetaldehyde:NAD+ oxidoreductase, EC 1.2.1.3, 1.2.1.5
   H2O + NAD + Acetaldehyde -> NADH + Acetate + 2 H+  (cytosol)
   Genes: PSESU_RS14200 and PSESU_RS10615 and PSESU_RS12475
   KEGG R00710

11. Acetate:CoA ligase (AMP-forming), EC 6.2.1.1
   ATP + CoA + Acetate <-> PPi + AMP + Acetyl-CoA + H+  (cytosol)
   Genes: PSESU_RS01190
   KEGG R00235

12. acetyl-CoA:enzyme N6-(dihydrolipoyl)lysine S-acetyltransferase, EC 2.3.1.12
   Acetyl-CoA + Dihydrolipoamide <-> CoA + S-Acetyldihydrolipoamide  (cytosol)
   Genes: PSESU_RS01540
   KEGG R02569

13. 2-(alpha-Hydroxyethyl)thiamine diphosphate:lipoamide, EC 1.2.4.1
   Lipoamide + 2-Hydroxyethyl-ThPP <-> TPP + S-Acetyldihydrolipoamide  (cytosol)
   Genes: PSESU_RS13625
   KEGG R03270

14. pyruvate:thiamin diphosphate acetaldehydetransferase (decarboxylating), EC 1.2.4.1, 2.2.1.6, 4.1.1.1
   Pyruvate + TPP + H+ -> CO2 + 2-Hydroxyethyl-ThPP  (cytosol)
   Genes: (PSESU_RS02205 and PSESU_RS02200) or PSESU_RS13625
   KEGG R00014

15. alpha-D-Glucose 1-phosphate 1,6-phosphomutase, EC 5.4.2.2, 5.4.2.5
   Glucose-1-phosphate <-> D-glucose-6-phosphate  (cytosol)
   Genes: PSESU_RS00785
   KEGG R08639

16. alpha-D-Glucose 6-phosphate ketol-isomerase, EC 5.1.3.15, 5.3.1.9
   D-glucose-6-phosphate <-> beta-D-Glucose 6-phosphate  (cytosol)
   Genes: PSESU_RS05280
   KEGG R02739

17. beta-D-Glucose 6-phosphate ketol-isomerase, EC 5.3.1.9
   beta-D-Glucose 6-phosphate <-> D-fructose-6-phosphate  (cytosol)
   Genes: PSESU_RS05280
   KEGG R03321

18. ATP:beta-D-glucose 6-phosphotransferase, EC 2.7.1.1, 2.7.1.2
   ATP + beta-D-Glucose <-> ADP + H+ + beta-D-Glucose 6-phosphate  (cytosol)
   Genes: PSESU_RS06475
   KEGG R01600

19. D-glucose 1-epimerase, EC 5.1.3.3
   D-Glucose <-> beta-D-Glucose  (cytosol)
   Genes: PSESU_RS04380
   KEGG R01602

Genes: PSESU_RS13625, PSESU_RS12065, PSESU_RS03595, PSESU_RS14200, PSESU_RS10615, PSESU_RS12475, PSESU_RS05280, PSESU_RS09285, PSESU_RS01885, PSESU_RS01540, PSESU_RS06475, PSESU_RS03610, PSESU_RS09500, PSESU_RS11345, PSESU_RS11850, PSESU_RS08985, PSESU_RS02205, PSESU_RS02200, PSESU_RS04450, PSESU_RS01190, PSESU_RS00785, PSESU_RS04380